Organism: Saccharomyces cerevisiae S288C
Source: YMDB

Reactions of these enzymes among the pathway's metabolites
1. PA(15:0/15:1(11Z)) + Hydrogen Ion + Cytidine triphosphate => Pyrophosphate + CDP-DG(15:0/15:1(11Z)); enzyme: Phosphatidate cytidylyltransferase (CDS1), Phosphatidate cytidylyltransferase, mitochondrial (TAM41)
2. CDP-DG(15:0/15:1(11Z)) + Glycerol 3-phosphate => PGP(15:0/15:1(11Z)) + Hydrogen Ion + Cytidine monophosphate; enzyme: CDP-diacylglycerol--glycerol-3-phosphate 3-phosphatidyltransferase (PGS1)
3. PGP(15:0/15:1(11Z)) + Water => Phosphate + PG(15:0/15:1(11Z)); enzyme: Phosphatidylglycerophosphatase GEP4, mitochondrial (GEP4)
4. PG(15:0/15:1(11Z)) + CDP-DG(18:0/24:1(11Z)) => Cytidine monophosphate + Hydrogen Ion + CL(15:0/15:1(11Z)/18:0/24:1(11Z)); enzyme: Cardiolipin synthase (CRD1)
5. CL(15:0/15:1(11Z)/18:0/24:1(11Z)) => 1-MLCL(0:0/16:0/16:0/16:0); enzyme: Cld1p (N1P9W4)
6. 2-MLCL(16:0/16:0/16:0/0:0) => CL(15:0/15:1(11Z)/18:0/24:1(11Z)); enzyme: Taz1p (N1NWI7)

Proteins
Probable 1-acyl-sn-glycerol-3-phosphate acyltransferase (SLC1, YDL052C, P33333); Glycerol-3-phosphate O-acyltransferase 1 (GPT1, YBL011W, P32784); Glycerol-3-phosphate O-acyltransferase 2 (GPT2, YKR067W, P36148); Lysophospholipid acyltransferase (ALE1, YOR175C, Q08548); CDP-diacylglycerol--glycerol-3-phosphate 3-phosphatidyltransferase (PGS1, YCL004W, P25578); Phosphatidate cytidylyltransferase (CDS1, YBR029C, P38221); Cardiolipin synthase (CRD1, YDL142C, Q07560); Lipase 5 (TGL5, YOR081C, Q12043); Lipase 4 (TGL4, YKR089C, P36165); Phosphatidylglycerophosphatase GEP4, mitochondrial (GEP4, YHR100C, P38812); Taz1p (N1NWI7); Cld1p (N1P9W4); Mitochondrial distribution and morphology protein 35 (MDM35, YKL053C-A, O60200); Mitochondrial distribution and morphology protein 10 (MDM10, YAL010C, P18409); Maintenance of mitochondrial morphology protein 1 (MMM1, YLL006W, P41800); Mitochondrial distribution and morphology protein 34 (MDM34, YGL219C, P53083); Phosphatidate cytidylyltransferase, mitochondrial (TAM41, YGR046W, P53230); Protein UPS1, mitochondrial (UPS1, YLR193C, Q05776); Lysophosphatidic acid:oleoyl-CoA acyltransferase 1 (LOA1, YPR139C, Q06508); Mitochondrial distribution and morphology protein 12 (MDM12, YOL009C, Q92328)

Metabolites
Coenzyme A; Glycerol 3-phosphate; Pyrophosphate; LPA(16:0/0:0); Cytidine triphosphate; Palmityl-CoA; Dihydroxyacetone phosphate; Cytidine monophosphate; NADPH; NADP; hexadec-2-enoyl-CoA; palmitoyl-CoA; hydron; water; phosphate; PA(16:0/16:1(9Z)); CL(15:0/15:1(11Z)/18:0/24:1(11Z)); 1-MLCL(0:0/16:0/16:0/16:0); 2-MLCL(16:0/16:0/16:0/0:0); CDP-DG(15:0/15:1(11Z)); CDP-DG(18:0/24:1(11Z)); PA(15:0/15:1(11Z)); PGP(15:0/15:1(11Z)); PG(15:0/15:1(11Z)); Glycerone phosphate

Pathway: Cardiolipin Biosynthesis CL(15:0/15:1(11Z)/18:0/24:1(11Z)) (PW011573)